Model Exported from COBRA Toolbox (hongzhonglu/yeast_GEM_multi_omics_analysis): Transport [c, vm]
Organism: Saccharomyces cerevisiae S288C
13 reactions.

reaction | equation | compartment | EC | gene rule | PMID
H2O transport, cytoplasm-vacuolar membrane | H2O (s_0803) <-> H2O (s_2976) | cytoplasm | - | - | -
H+ transport, cytoplasm-vacuolar membrane | H+ (s_0794) <-> H+ (s_3164) | cytoplasm | - | - | -
ATP transport, cytoplasm-vacuolar membrane | ATP (s_0434) <-> ATP (s_3341) | cytoplasm | - | - | -
ADP transport, cytoplasm-vacuolar membrane | ADP (s_0394) <-> ADP (s_3342) | cytoplasm | - | - | -
carbon dioxide transport, cytoplasm-vacuolar membrane | CO2 (s_0456) <-> CO2 (s_3165) | cytoplasm | - | - | -
1-phosphatidyl-1D-myo-inositol 3,5-bisphosphate (1-16:0, 2-16:1) transport, vacuolar membrane-cytoplasm | 1-phosphatidyl-1D-myo-inositol 3,5-bisphosphate (1-16:0, 2-16:1) (s_3416) <-> 1-phosphatidyl-1D-myo-inositol 3,5-bisphosphate (1-16:0, 2-16:1) (s_3600) | cytoplasm | - | - | -
1-phosphatidyl-1D-myo-inositol 3,5-bisphosphate (1-16:1, 2-16:1) transport, vacuolar membrane-cytoplasm | 1-phosphatidyl-1D-myo-inositol 3,5-bisphosphate (1-16:1, 2-16:1) (s_3417) <-> 1-phosphatidyl-1D-myo-inositol 3,5-bisphosphate (1-16:1, 2-16:1) (s_3601) | cytoplasm | - | - | -
1-phosphatidyl-1D-myo-inositol 3,5-bisphosphate (1-18:0, 2-16:1) transport, vacuolar membrane-cytoplasm | 1-phosphatidyl-1D-myo-inositol 3,5-bisphosphate (1-18:0, 2-16:1) (s_3418) <-> 1-phosphatidyl-1D-myo-inositol 3,5-bisphosphate (1-18:0, 2-16:1) (s_3602) | cytoplasm | - | - | -
1-phosphatidyl-1D-myo-inositol 3,5-bisphosphate (1-18:1, 2-16:1) transport, vacuolar membrane-cytoplasm | 1-phosphatidyl-1D-myo-inositol 3,5-bisphosphate (1-18:1, 2-16:1) (s_3419) <-> 1-phosphatidyl-1D-myo-inositol 3,5-bisphosphate (1-18:1, 2-16:1) (s_3603) | cytoplasm | - | - | -
1-phosphatidyl-1D-myo-inositol 3,5-bisphosphate (1-16:0, 2-18:1) transport, vacuolar membrane-cytoplasm | 1-phosphatidyl-1D-myo-inositol 3,5-bisphosphate (1-16:0, 2-18:1) (s_3420) <-> 1-phosphatidyl-1D-myo-inositol 3,5-bisphosphate (1-16:0, 2-18:1) (s_3604) | cytoplasm | - | - | -
1-phosphatidyl-1D-myo-inositol 3,5-bisphosphate (1-16:1, 2-18:1) transport, vacuolar membrane-cytoplasm | 1-phosphatidyl-1D-myo-inositol 3,5-bisphosphate (1-16:1, 2-18:1) (s_3421) <-> 1-phosphatidyl-1D-myo-inositol 3,5-bisphosphate (1-16:1, 2-18:1) (s_3605) | cytoplasm | - | - | -
1-phosphatidyl-1D-myo-inositol 3,5-bisphosphate (1-18:0, 2-18:1) transport, vacuolar membrane-cytoplasm | 1-phosphatidyl-1D-myo-inositol 3,5-bisphosphate (1-18:0, 2-18:1) (s_3422) <-> 1-phosphatidyl-1D-myo-inositol 3,5-bisphosphate (1-18:0, 2-18:1) (s_3606) | cytoplasm | - | - | -
1-phosphatidyl-1D-myo-inositol 3,5-bisphosphate (1-18:1, 2-18:1) transport, vacuolar membrane-cytoplasm | 1-phosphatidyl-1D-myo-inositol 3,5-bisphosphate (1-18:1, 2-18:1) (s_3423) <-> 1-phosphatidyl-1D-myo-inositol 3,5-bisphosphate (1-18:1, 2-18:1) (s_3607) | cytoplasm | - | - | -